bin_013 (David-Lee86/min-com-choc): L-proline degradation I
Organism: an organism or community that the file does not name
3 reactions and 3 genes.

1. RXN-14903
   an electron-transfer quinone + L-proline -> an electron-transfer quinol + H+ + (S)-1-pyrroline-5-carboxylate  (cytosol)
   Genes: (bin_013_contig58_109375_112278_+) or (bin_013_contig58_108887_109375_+) or (bin_013_contig58_112443_112823_+)

2. L-glutamate 5-semialdehyde dehydratase (spontaneous)
   H+ + H2O + (S)-1-pyrroline-5-carboxylate <-> L-glutamate-5-semialdehyde  (cytosol)

3. L-Glutamate 5-semialdehyde:NAD+ oxidoreductase
   L-glutamate-5-semialdehyde + H2O + NAD+ -> L-glutamate + NADH + 2 H+  (cytosol)
   Genes: (bin_013_contig58_109375_112278_+) or (bin_013_contig58_108887_109375_+) or (bin_013_contig58_112443_112823_+)